One subsystem of FNEF8-bin_6_1 (celawson87/reverseEcology), a genome-scale metabolic model of an organism or community that the file does not name: 4 reactions and 4 genes.
The model file names no subsystems; reactions are grouped by the subsystem or pathway that their identifiers have in BiGG, VMH, KEGG or MetaCyc, so a group may be only a fragment of its pathway.

- GSH + Aldophosphamide <-> H2O + 4-Glutathionyl cyclophosphamide in the cytosol. 4 glutathionyl cyclophosphamide hydrolase (EC 2.5.1.18), encoded by FNEF8-bin_6_._genome_._CDS_._2582.
- NAD + 4-Hydroxy-5-phenyltetrahydro-1,3-oxazin-2-one <-> NADH + H+ + 5-Phenyl-1,3-oxazinane-2,4-dione in the cytosol. 4-hydroxy-5-phenyltetrahydro-1,3-oxazin-2-one:NAD+ oxidoreductase (EC 1.1.1.1), encoded by FNEF8-bin_6_._genome_._CDS_._3268 or FNEF8-bin_6_._genome_._CDS_._3814 or FNEF8-bin_6_._genome_._CDS_._3273.
- NADH + H+ + Aldophosphamide <-> NAD + Alcophosphamide in the cytosol. alcophosphamide:NAD+ oxidoreductase (EC 1.1.1.1), encoded by FNEF8-bin_6_._genome_._CDS_._3268 or FNEF8-bin_6_._genome_._CDS_._3273 or FNEF8-bin_6_._genome_._CDS_._3814.
- NAD + 2-Phenyl-1,3-propanediol monocarbamate <-> NADH + H+ + 3-Carbamoyl-2-phenylpropionaldehyde in the cytosol. 2-phenyl-1,3-propanediol monocarbamate:NAD+ oxidoreductase (EC 1.1.1.1), encoded by FNEF8-bin_6_._genome_._CDS_._3268 or FNEF8-bin_6_._genome_._CDS_._3814 or FNEF8-bin_6_._genome_._CDS_._3273.

Genes: FNEF8-bin_6_._genome_._CDS_._2582, FNEF8-bin_6_._genome_._CDS_._3268, FNEF8-bin_6_._genome_._CDS_._3814, FNEF8-bin_6_._genome_._CDS_._3273

Subsystem: Drug metabolism - cytochrome P450